Phosphatidylethanolamine Biosynthesis PE(20:0/14:0) (PW168562)

Organism: Rattus norvegicus
Category: Metabolic
Propagated by homology from PW016275

Description:
Phosphatidylethanolamines (PE) are a class of phospholipids that incorporate a phosphoric acid headgroup into a diacylglycerol backbone. They are the second most abundant phospholipid in eukaryotic cell membranes, and contrary to phosphatidylcholine, it is concentrated with phosphatidylserine in the cell membrane's inner leaflet. In Homo sapiens, there exist two phosphatidylethanolamine biosynthesis pathways. In the visualization, all enzymes that are dark green in colour are membrane-localized. The first pathway synthesizes phosphatidylethanolamine from ethanolamine via the Kennedy pathway. First, the cytosol-localized enzyme choline/ethanolamine kinase catalyzes the conversion of choline into phosphocholine. Second, choline-phosphate cytidylyltransferase, localized to the endoplasmic reticulum membrane, catalyzes the conversion of phosphocholine to CDP-choline. Last, choline/ethanolaminephosphotransferase catalyzes phosphatidylcholine biosynthesis from CDP-choline. It requires either magnesium or manganese ions as cofactors. Phosphatidylethanolamine is also synthesized from phosphatidylserine at the mitochondrial inner membrane by phosphatidylserine decarboxylase. Phosphatidylserine, itself, is synthesized using a base-exchange reaction with phosphatidylcholine. This reaction is catalyzed by phosphatidylserine synthase which is located in the endoplasmic reticulum membrane.

Proteins:
Choline/ethanolamine kinase; Choline-phosphate cytidylyltransferase B; PhosphatidylSerine SYnthase; Choline/EthanolaminePhosphoTransferase

Genes in the diagram:
Etnk2, Pcyt1b, Ptdss1, Pisd, Selenoi

Metabolites:
Adenosine diphosphate; Adenosine triphosphate; Carbon dioxide; CDP-ethanolamine; Choline; Cytidine monophosphate; Cytidine triphosphate; DG(20:0/14:0/0:0); Ethanolamine; Hydrogen Ion; L-Serine; O-Phosphoethanolamine; PC(20:0/14:0); PE(20:0/14:0); Phosphatidylcholine; PS(20:0/14:0); Pyrophosphate

Reactions among these elements:
1. Ethanolamine + Adenosine triphosphate => O-Phosphoethanolamine + Adenosine diphosphate + Hydrogen Ion; catalyst: Choline/ethanolamine kinase (Chka)
2. CDP-ethanolamine + DG(20:0/14:0/0:0) => Cytidine monophosphate + PE(20:0/14:0); catalyst: Choline/ethanolaminephosphotransferase
3. PC(20:0/14:0) + L-Serine => Choline + PS(20:0/14:0); catalyst: Phosphatidylserine synthase
4. PS(20:0/14:0) => PE(20:0/14:0) + Carbon dioxide; catalyst: Phosphatidylserine decarboxylase